One subsystem of iRS1597 (DanniD3/REI601M_lokaverkefni), a genome-scale metabolic model of Arabidopsis thaliana: 17 reactions and 24 genes.
The model file names no subsystems; reactions are grouped by the subsystem or pathway that their identifiers have in BiGG, VMH, KEGG or MetaCyc, so a group may be only a fragment of its pathway.

1. 3-Dehydroshikimate hydro-lyase
   3-Dehydroshikimate ⇌ H2O + 3,4-Dihydroxybenzoate  (cytoplasm)
   Genes: AT2G22230

2. 5-O-(1-Carboxyvinyl)-3-phosphoshikimate phosphate-lyase
   5-O-(1-Carboxyvinyl)-3-phosphoshikimate → Orthophosphate + Chorismate  (cytoplasm)
   Genes: EMB1144 [AT1G48850]

3. Chorismate pyruvatemutase
   Prephenate ⇌ Chorismate  (cytoplasm)
   Genes: CM3 [AT1G69370] and CM1 [AT3G29200] and CM2 [AT5G10870]

4. chorismate pyruvate-lyase (amino-accepting; anthranilate-forming)
   NH3 + Chorismate → H2O + Pyruvate + Anthranilate  (cytoplasm)
   Genes: ((AT3G55870 and ASA1 [AT5G05730]) and (AT1G24807 and AT1G24909 and ASB1 [AT1G25220] and AT5G57890)) or ASA2 [AT2G29690]

5. N-(5-Phospho-D-ribosyl)anthranilate:pyrophosphate
   5-Phospho-alpha-D-ribose 1-diphosphate + Anthranilate ⇌ Diphosphate + N-(5-Phospho-D-ribosyl)anthranilate  (cytoplasm)
   Genes: TRP1 [AT5G17990]

6. N-(5-Phospho-beta-D-ribosyl)anthranilate ketol-isomerase
   N-(5-Phospho-D-ribosyl)anthranilate → 1-(2-Carboxyphenylamino)-1-deoxy-D-ribulose 5-phosphate  (cytoplasm)
   Genes: PAI1 [AT1G07780] or PAI3 [AT1G29410] or PAI2 [AT5G05590]

7. Prephenate:NAD+ oxidoreductase(decarboxylating)
   NAD+ + Prephenate → CO2 + NADH + 3-(4-Hydroxyphenyl)pyruvate  (cytoplasm)

8. (1S,2R)-1-C-(indol-3-yl)glycerol 3-phosphate
   D-Glyceraldehyde 3-phosphate + Indole ⇌ Indoleglycerol phosphate  (cytoplasm)

9. 1-(2-Carboxyphenylamino)-1-deoxy-D-ribulose-5-phosphate
   H2O + CO2 + Indoleglycerol phosphate → H+ + 1-(2-Carboxyphenylamino)-1-deoxy-D-ribulose 5-phosphate  (cytoplasm)
   Genes: AT5G48220

10. 3-Dehydroquinate hydro-lyase
   H2O + 3-Dehydroshikimate ⇌ 3-Dehydroquinate  (cytoplasm)
   Genes: ENO1 [AT1G74030] or LOS2 [AT2G36530]

11. 2-Dehydro-3-deoxy-D-arabino-heptonate 7-phosphate phosphate-lyase
   Orthophosphate + 3-Dehydroquinate → 2-Dehydro-3-deoxy-D-arabino-heptonate 7-phosphate  (cytoplasm)
   Genes: AT5G66120

12. Phosphoenolpyruvate:D-erythrose-4-phosphate
   Orthophosphate + 2-Dehydro-3-deoxy-D-arabino-heptonate 7-phosphate → H2O + Phosphoenolpyruvate + D-Erythrose 4-phosphate  (cytoplasm)
   Genes: AT1G22410

13. Phosphoenolpyruvate:3-phosphoshikimate
   Orthophosphate + 5-O-(1-Carboxyvinyl)-3-phosphoshikimate ⇌ Phosphoenolpyruvate + Shikimate 3-phosphate  (cytoplasm)
   Genes: AT1G48860

14. ATP:shikimate 3-phosphotransferase
   2 H+ + ADP + Shikimate 3-phosphate → ATP + Shikimate  (cytoplasm)
   Genes: SK1 [AT2G21940] or SK2 [AT4G39540]

15. shikimate:NAD+ 3-oxidoreductase
   H+ + NADH + 3-Dehydroshikimate ⇌ NAD+ + Shikimate  (cytoplasm)

16. L-arogenate hydro-lyase (decarboxylating; L-phenylalanine-forming)
   L-Arogenate → H2O + CO2 + L-Phenylalanine  (cytoplasm)

17. prephenate hydro-lyase (decarboxylating; phenylpyruvate-forming)
   Prephenate ⇌ H2O + CO2 + Phenylpyruvate  (cytoplasm)

Subsystem: Phenylalanine, tyrosine and tryptophan biosynthesis